One subsystem of bin26.mdl (vicru93/Community-scale-metabolic-modelling-in-AD), a genome-scale metabolic model of an organism or community that the file does not name: 11 reactions and 4 genes.
The model file names no subsystems; reactions are grouped by the subsystem or pathway that their identifiers have in BiGG, VMH, KEGG or MetaCyc, so a group may be only a fragment of its pathway.

1. L-Tyrosine:2-oxoglutarate aminotransferase, EC 2.6.1.1, 2.6.1.57, 2.6.1.5, 2.6.1.9
   2-Oxoglutarate + L-Tyrosine <=> L-Glutamate + p-hydroxyphenylpyruvate  (cytosol)
   Genes: bin26.fa_assembly.RAST.CDS.1522 and bin26.fa_assembly.RAST.CDS.1188 and bin26.fa_assembly.RAST.CDS.1188_mRNA and bin26.fa_assembly.RAST.CDS.1522_mRNA

2. chorismate pyruvate-lyase (4-hydroxybenzoate-forming), EC 4.1.3.40
   Chorismate => 4-Hydroxybenzoate + Pyruvate  (cytosol)

3. all-trans-octaprenyl-diphosphate:4-hydroxybenzoate 3-octaprenyltransferase, EC 2.5.1.39, 2.5.1.-
   4-Hydroxybenzoate + Farnesylfarnesylgeraniol => 3-Octaprenyl-4-hydroxybenzoate + PPi + H+  (cytosol)

4. 3-octaprenyl-4-hydroxybenzoate carboxy-lyase, EC 4.1.1.-
   H+ + 3-Octaprenyl-4-hydroxybenzoate => CO2 + 2-Octaprenylphenol  (cytosol)

5. Chorismate hydroxymutase, EC 5.4.99.6, 5.4.4.2
   Chorismate => Isochorismate  (cytosol)

6. 2-succinyl-5-enolpyruvyl-6-hydroxy-3-cyclohexene-1-carboxylate synthase, EC 2.2.1.9
   Isochorismate + 2-Oxoglutarate + H+ => CO2 + 2-Succinyl-5-enolpyruvyl-6-hydroxy-3-cyclohexene-1-carboxylate  (cytosol)

7. 2-succinyl-6-hydroxy-2,4-cyclohexadiene-1-carboxylate synthase, EC 4.2.99.20
   2-Succinyl-5-enolpyruvyl-6-hydroxy-3-cyclohexene-1-carboxylate => SHCHC + Pyruvate  (cytosol)

8. (1R,6R)-6-hydroxy-2-succinylcyclohexa-2,4-diene-1-carboxylate hydrolyase (2-succinylbenzoate-forming), EC 4.2.1.113
   SHCHC => H2O + Succinylbenzoate  (cytosol)

9. O-Succinylbenzoate:CoA ligase (AMP-forming), EC 6.2.1.26
   Succinylbenzoate + ATP + CoA => PPi + AMP + H+ + Succinylbenzoyl-CoA  (cytosol)

10. O-Succinylbenzoyl-CoA 1,4-dihydroxy-2-naphthoate-lyase, EC 4.1.3.36
   Succinylbenzoyl-CoA => CoA + 1-4-Dihydroxy-2-naphthoate  (cytosol)

11. S-adenosyl-L-methionine:3-(all-trans-octaprenyl)benzene-1,2-diol 2-O-methyltransferase, EC 2.1.1.222
   S-Adenosyl-L-methionine + 2-Octaprenyl-6-hydroxyphenol => S-Adenosyl-homocysteine + H+ + 2-Octaprenyl-6-methoxyphenol  (cytosol)

Subsystem: Ubiquinone and other terpenoid-quinone biosynthesis